The Consensus Genome-Scale Metabolic Model of Yeast (hongzhonglu/digital_cell_course): Transport [c, ce]
Organism: Saccharomyces cerevisiae S288C
29 reactions and 3 genes.

- (1->3)-beta-D-glucan [cell envelope] <-> (1->3)-beta-D-glucan [cytoplasm]. (1->3)-beta-D-glucan transport, no gene assigned.
- ATP [cytoplasm] <-> ATP [cell envelope]. ATP transport, cytoplasm-cell envelope, no gene assigned. MetaNetX MNXR96140.
- ADP [cytoplasm] <-> ADP [cell envelope]. ADP transport, cytoplasm-cell envelope, no gene assigned. MetaNetX MNXR95484.
- H+ [cytoplasm] <-> H+ [cell envelope]. H+ transport, cytoplasm-cell envelope, no gene assigned. MetaNetX MNXR100765.
- phosphate [cytoplasm] <-> phosphate [cell envelope]. phosphate transport, cytoplasm-cell envelope, encoded by PHO87 [YCR037C] or PHO90 [YJL198W] or PHO84 [YML123C]. MetaNetX MNXR102871.
- palmitate [cell envelope] <-> palmitate [cytoplasm]. palmitate transport, cell envelope-cytoplasm, no gene assigned. MetaNetX MNXR99101.
- palmitoleate [cell envelope] <-> palmitoleate [cytoplasm]. palmitoleate transport, cell envelope-cytoplasm, no gene assigned.
- stearate [cell envelope] <-> stearate [cytoplasm]. stearate transport, cell envelope-cytoplasm, no gene assigned. MetaNetX MNXR99109.
- oleate [cell envelope] <-> oleate [cytoplasm]. oleate transport, cell envelope-cytoplasm, no gene assigned. MetaNetX MNXR99110.
- icosanoyl-CoA [cell envelope] <-> icosanoyl-CoA [cytoplasm]. icosanoyl-CoA transport, cell envelope-cytoplasm, no gene assigned.
- docosanoyl-CoA [cell envelope] <-> docosanoyl-CoA [cytoplasm]. docosanoyl-CoA transport, cell envelope-cytoplasm, no gene assigned.
- tetracosanoyl-CoA [cell envelope] <-> tetracosanoyl-CoA [cytoplasm]. tetracosanoyl-CoA transport, cell envelope-cytoplasm, no gene assigned. MetaNetX MNXR137463.
- hexacosanoyl-CoA [cell envelope] <-> hexacosanoyl-CoA [cytoplasm]. hexacosanoyl-CoA transport, cell envelope-cytoplasm, no gene assigned. MetaNetX MNXR124347.
- 1-phosphatidyl-1D-myo-inositol 4,5-bisphosphate (1-16:0, 2-16:1) [cell envelope] <-> 1-phosphatidyl-1D-myo-inositol 4,5-bisphosphate (1-16:0, 2-16:1) [cytoplasm]. 1-phosphatidyl-1D-myo-inositol 4,5-bisphosphate (1-16:0, 2-16:1) transport, cell envelope-cytoplasm, no gene assigned.
- 1-phosphatidyl-1D-myo-inositol 4,5-bisphosphate (1-16:1, 2-16:1) [cell envelope] <-> 1-phosphatidyl-1D-myo-inositol 4,5-bisphosphate (1-16:1, 2-16:1) [cytoplasm]. 1-phosphatidyl-1D-myo-inositol 4,5-bisphosphate (1-16:1, 2-16:1) transport, cell envelope-cytoplasm, no gene assigned.
- 1-phosphatidyl-1D-myo-inositol 4,5-bisphosphate (1-18:0, 2-16:1) [cell envelope] <-> 1-phosphatidyl-1D-myo-inositol 4,5-bisphosphate (1-18:0, 2-16:1) [cytoplasm]. 1-phosphatidyl-1D-myo-inositol 4,5-bisphosphate (1-18:0, 2-16:1) transport, cell envelope-cytoplasm, no gene assigned.
- 1-phosphatidyl-1D-myo-inositol 4,5-bisphosphate (1-18:1, 2-16:1) [cell envelope] <-> 1-phosphatidyl-1D-myo-inositol 4,5-bisphosphate (1-18:1, 2-16:1) [cytoplasm]. 1-phosphatidyl-1D-myo-inositol 4,5-bisphosphate (1-18:1, 2-16:1) transport, cell envelope-cytoplasm, no gene assigned.
- 1-phosphatidyl-1D-myo-inositol 4,5-bisphosphate (1-16:0, 2-18:1) [cell envelope] <-> 1-phosphatidyl-1D-myo-inositol 4,5-bisphosphate (1-16:0, 2-18:1) [cytoplasm]. 1-phosphatidyl-1D-myo-inositol 4,5-bisphosphate (1-16:0, 2-18:1) transport, cell envelope-cytoplasm, no gene assigned.
- 1-phosphatidyl-1D-myo-inositol 4,5-bisphosphate (1-16:1, 2-18:1) [cell envelope] <-> 1-phosphatidyl-1D-myo-inositol 4,5-bisphosphate (1-16:1, 2-18:1) [cytoplasm]. 1-phosphatidyl-1D-myo-inositol 4,5-bisphosphate (1-16:1, 2-18:1) transport, cell envelope-cytoplasm, no gene assigned.
- 1-phosphatidyl-1D-myo-inositol 4,5-bisphosphate (1-18:0, 2-18:1) [cell envelope] <-> 1-phosphatidyl-1D-myo-inositol 4,5-bisphosphate (1-18:0, 2-18:1) [cytoplasm]. 1-phosphatidyl-1D-myo-inositol 4,5-bisphosphate (1-18:0, 2-18:1) transport, cell envelope-cytoplasm, no gene assigned.
- 1-phosphatidyl-1D-myo-inositol 4,5-bisphosphate (1-18:1, 2-18:1) [cell envelope] <-> 1-phosphatidyl-1D-myo-inositol 4,5-bisphosphate (1-18:1, 2-18:1) [cytoplasm]. 1-phosphatidyl-1D-myo-inositol 4,5-bisphosphate (1-18:1, 2-18:1) transport, cell envelope-cytoplasm, no gene assigned.
- 1-phosphatidyl-1D-myo-inositol 4-phosphate (1-16:0, 2-16:1) [cell envelope] <-> 1-phosphatidyl-1D-myo-inositol 4-phosphate (1-16:0, 2-16:1) [cytoplasm]. 1-phosphatidyl-1D-myo-inositol 4-phosphate (1-16:0, 2-16:1) transport, cell envelope-cytoplasm, no gene assigned.
- 1-phosphatidyl-1D-myo-inositol 4-phosphate (1-16:1, 2-16:1) [cell envelope] <-> 1-phosphatidyl-1D-myo-inositol 4-phosphate (1-16:1, 2-16:1) [cytoplasm]. 1-phosphatidyl-1D-myo-inositol 4-phosphate (1-16:1, 2-16:1) transport, cell envelope-cytoplasm, no gene assigned.
- 1-phosphatidyl-1D-myo-inositol 4-phosphate (1-18:0, 2-16:1) [cell envelope] <-> 1-phosphatidyl-1D-myo-inositol 4-phosphate (1-18:0, 2-16:1) [cytoplasm]. 1-phosphatidyl-1D-myo-inositol 4-phosphate (1-18:0, 2-16:1) transport, cell envelope-cytoplasm, no gene assigned.
- 1-phosphatidyl-1D-myo-inositol 4-phosphate (1-18:1, 2-16:1) [cell envelope] <-> 1-phosphatidyl-1D-myo-inositol 4-phosphate (1-18:1, 2-16:1) [cytoplasm]. 1-phosphatidyl-1D-myo-inositol 4-phosphate (1-18:1, 2-16:1) transport, cell envelope-cytoplasm, no gene assigned.
- 1-phosphatidyl-1D-myo-inositol 4-phosphate (1-16:0, 2-18:1) [cell envelope] <-> 1-phosphatidyl-1D-myo-inositol 4-phosphate (1-16:0, 2-18:1) [cytoplasm]. 1-phosphatidyl-1D-myo-inositol 4-phosphate (1-16:0, 2-18:1) transport, cell envelope-cytoplasm, no gene assigned.
- 1-phosphatidyl-1D-myo-inositol 4-phosphate (1-16:1, 2-18:1) [cell envelope] <-> 1-phosphatidyl-1D-myo-inositol 4-phosphate (1-16:1, 2-18:1) [cytoplasm]. 1-phosphatidyl-1D-myo-inositol 4-phosphate (1-16:1, 2-18:1) transport, cell envelope-cytoplasm, no gene assigned.
- 1-phosphatidyl-1D-myo-inositol 4-phosphate (1-18:0, 2-18:1) [cell envelope] <-> 1-phosphatidyl-1D-myo-inositol 4-phosphate (1-18:0, 2-18:1) [cytoplasm]. 1-phosphatidyl-1D-myo-inositol 4-phosphate (1-18:0, 2-18:1) transport, cell envelope-cytoplasm, no gene assigned.
- 1-phosphatidyl-1D-myo-inositol 4-phosphate (1-18:1, 2-18:1) [cell envelope] <-> 1-phosphatidyl-1D-myo-inositol 4-phosphate (1-18:1, 2-18:1) [cytoplasm]. 1-phosphatidyl-1D-myo-inositol 4-phosphate (1-18:1, 2-18:1) transport, cell envelope-cytoplasm, no gene assigned.

Genes: PHO87, PHO90, PHO84